One subsystem of iHsaEC21_CLEAN_with_HMPV_VBOF (MSBIDynamics/HMPV-Host-VBOF), a genome-scale metabolic model of an organism or community that the file does not name: 4 reactions and 17 genes.
The model file names no subsystems; reactions are grouped by the subsystem or pathway that their identifiers have in BiGG, VMH, KEGG or MetaCyc, so a group may be only a fragment of its pathway.

1. RXN-10781, EC 1.1.1.1
   5-hydroxyindole acetaldehyde + Nicotinamide adenine dinucleotide - reduced + H+ ⇌ 5-hydroxytryptophol + Nicotinamide adenine dinucleotide  (CCO-CYTOSOL)
   Genes: ADH1A [G66_47139] or ADH1C [G66_46401] or ADH6 [HS10600] or ADH1B [HS08983]

2. RXN-10784, EC 2.4.1.17
   5-hydroxytryptophol + UDP-D-glucuronate ⇌ 5-hydroxytryptophol glucuronide + UDP + H+  (CCO-CYTOSOL)
   Genes: UGT1A1 [G66_47652] or UGT1A6 [G66_47591] or UGT1A3 [G66_47559] or HS17724 or HS16233 or UGT1A4 [HS11970] or UGT1A5 [HS09519] or B3GAT2 [HS03557] or B3GAT1 [HS03272] or UGT2B11 [HS10271]

3. RXN-10782, EC 2.8.2.1
   5-hydroxytryptophol + 3'-Phosphoadenylyl sulfate ⇌ 5-hydroxytryptophol sulfate + Adenosine 3',5'-bisphosphate + H+  (CCO-CYTOSOL)
   Genes: SULT1A1 [HS09898] or SULT1A2 [HS11091]

4. RXN-10777, EC 2.8.2.1
   serotonin + 3'-Phosphoadenylyl sulfate ⇌ serotonin O-sulfate + Adenosine 3',5'-bisphosphate + H+  (CCO-CYTOSOL)
   Genes: SULT1A2 [HS11091] or SULT1A1 [HS09898] or SULT1A3 [HS05608]

Genes: UGT1A1, UGT1A6, UGT1A3, HS17724, HS16233, UGT1A4, UGT1A5, B3GAT2, B3GAT1, UGT2B11, ADH1A, ADH1C, ADH6, ADH1B, SULT1A1, SULT1A2, SULT1A3

Subsystem: serotonin degradation